One subsystem of AGORA2 Escherichia coli EC1865, a genome-scale metabolic model of Escherichia coli EC1865, version 2.01: 17 reactions and 25 genes.

reaction | equation | compartment | EC | gene rule | PMID
5aizc decarboxylase | 5-amino-1-(5-phospho-D-ribosyl)imidazole-4-carboxylate + H+ -> 5-amino-1-(5-phospho-D-ribosyl)imidazole + CO2 | cytosol | 4.1.1.21 | (BD95_RS04820 and BD95_RS04825) or BD95_RS04820 or BD95_RS04825 | -
5-Hydroxyisourate amidohydrolase | 5-Hydroxyisourate + H2O <-> 5-Hydroxy-2-oxo-4-ureido-2,5-dihydro-1H-imidazole-5-carboxylate + H+ | cytosol | - | BD95_RS08920 or WP_000126555.1 | -
Adenosine Deaminase | Adenosine + H2O + H+ -> Inosine + Ammonium | cytosol | 3.5.4.4 | WP_000567490.1 or BD95_RS13190 | -
Purine-Nucleoside Phosphorylase (Inosine) | Inosine + phosphate <-> Hypoxanthine + alpha-D-Ribose 1-phosphate | cytosol | 2.4.2.1, 2.4.2.15 | BD95_RS29890 or BD95_RS18580 or (WP_000224879.1 or WP_000084573.1) | -
Purine-Nucleoside Phosphorylase (Deoxyinosine) | Deoxyinosine + phosphate <-> 2-Deoxy-D-ribose 1-phosphate + Hypoxanthine | cytosol | 2.4.2.1, 2.4.2.4 | BD95_RS29890 or BD95_RS18580 or (WP_000224879.1 or WP_000084573.1) | -
Purine-Nucleoside Phosphorylase (Deoxyadenosine) | 2-deoxyadenosine + phosphate <-> 2-Deoxy-D-ribose 1-phosphate + Adenine | cytosol | 2.4.2.1 | BD95_RS29890 or BD95_RS18580 or (WP_000224879.1 or WP_000084573.1) | -
Purine-Nucleoside Phosphorylase (Deoxyguanosine) | Deoxyguanosine + phosphate <-> 2-Deoxy-D-ribose 1-phosphate + Guanine | cytosol | 2.4.2.1, 2.4.2.4 | BD95_RS29890 or BD95_RS18580 or (WP_000084573.1 or WP_000224879.1) | -
Guanine Deaminase | Guanine + H2O + H+ -> Ammonium + Xanthine | cytosol | 3.5.4.3 | (BD95_RS21365 or WP_001307382.1) or (BD95_RS13190 or WP_000567490.1) | -
Xanthine phosphoribosyltransferase, reversible | Diphosphate + Xanthosine 5-phosphate <-> 5-Phospho-alpha-D-ribose 1-diphosphate + Xanthine | cytosol | 2.4.2.22, 2.4.2.8 | BD95_RS02535 or BD95_RS03405 or WP_001291990.1 | -
Xanthine:NAD+ Oxidoreductase | H2O + NAD+ + Xanthine -> H+ + NADH + Urate | cytosol | 1.17.1.4 | BD95_RS03540 or (BD95_RS21280 and BD95_RS21290 and BD95_RS21285) | -
Purine-Nucleoside Phosphorylase (Guanosine) | Guanosine + phosphate <-> Guanine + alpha-D-Ribose 1-phosphate | cytosol | 2.4.2.1, 2.4.2.15 | BD95_RS29890 or BD95_RS18580 or (WP_000084573.1 or WP_000224879.1) | -
Purine nucleoside:orthophosphate ribosyltransferase | Nebularine + phosphate <-> Purine + alpha-D-Ribose 1-phosphate | cytosol | - | WP_000084573.1 or WP_000224879.1 | -
adenosine hydrolase | Adenosine + H2O -> Adenine + D-ribose | cytosol | 3.2.2.8 | BD95_RS02035 or BD95_RS16980 | -
allantoinase | Allantoin + H2O -> allantoate + H+ | cytosol | 3.5.2.5 | BD95_RS04770 | -
5-Nucleotidase (IMP) | H2O + IMP -> Inosine + phosphate | cytosol | 3.1.3.5, 3.1.3.99 | BD95_RS04570 | -
ureidoglycolate dehydrogenase | NAD+ + (-)-Ureidoglycolate -> H+ + NADH + Oxalureate | cytosol | 1.1.1.154 | (WP_000703909.1 or BD95_RS04795) or (BD95_RS04795 or WP_000703909.1) | -
(S)-urdglyc[c]:nad[c]P+ oxidoreductase | NADP+ + (-)-Ureidoglycolate <-> H+ + NADPH + Oxalureate | cytosol | 1.1.1.154 | (BD95_RS04795 or WP_000703909.1) or (WP_000703909.1 or BD95_RS04795) | -

Genes: BD95_RS04820, BD95_RS04825, BD95_RS08920, WP_000126555.1, WP_000567490.1, BD95_RS13190, BD95_RS02035, BD95_RS16980, BD95_RS04770, BD95_RS21365, WP_001307382.1, BD95_RS04570, WP_000084573.1, WP_000224879.1, BD95_RS29890, BD95_RS18580, WP_000703909.1, BD95_RS04795, BD95_RS02535, BD95_RS03405, WP_001291990.1, BD95_RS03540, BD95_RS21280, BD95_RS21290, BD95_RS21285

Subsystem: Purine catabolism